AGORA2 Sarcina nov ERR2221290: Pentose and glucuronate interconversions
Organism: Sarcina nov ERR2221290
6 reactions and 5 genes.

1. glucuronate isomerase (D-glucuronate) (GUI1), EC 5.3.1.12
   D-glucuronate <-> D-Fructuronate  (cytosol)
   Genes: ERR2221290.contigs.RAST.CDS.1949
   MetaNetX MNXR2849

2. Mannonate oxidoreductase (MANAO), EC 1.1.1.57
   D-Mannonate + NAD+ <-> D-Fructuronate + H+ + NADH  (cytosol)
   Genes: ERR2221290.contigs.RAST.CDS.1946
   MetaNetX MNXR3421

3. glucuronate isomerase (D-galacturonate) (GUI2), EC 5.3.1.12
   D-Galacturonate <-> D-Tagaturonate  (cytosol)
   Genes: ERR2221290.contigs.RAST.CDS.1949
   MetaNetX MNXR84894

4. Lacaldehyde reductase (R-propane-1,2-diol forming), NADPH (LCARRy), EC 1.1.1.21
   H+ + (R)-lactaldehyde + NADPH <-> (R)-propane-1,2-diol + NADP+  (cytosol)
   Genes: ERR2221290.contigs.RAST.CDS.2302
   MetaNetX MNXR15079

5. D-mannonate hydrolyase (MNNH), EC 4.2.1.8
   D-Mannonate -> 2-Dehydro-3-deoxy-D-gluconate + H2O  (cytosol)
   Genes: ERR2221290.contigs.RAST.CDS.1948
   MetaNetX MNXR3617

6. 2-dehydro-3-deoxygluconokinase (DDGLK), EC 2.7.1.178, 2.7.1.45
   2-Dehydro-3-deoxy-D-gluconate + ATP -> 2-Dehydro-3-deoxy-D-gluconate 6-phosphate + ADP + H+  (cytosol)
   Genes: ERR2221290.contigs.RAST.CDS.1943